Tryptophan metabolism in Actinomyces naeslundii str. Howell 279
Subsystem of AGORA 1.03 Actinomyces naeslundii str. Howell 279, a genome-scale metabolic model of Actinomyces naeslundii str. Howell 279. It holds 7 reactions and 7 genes.

1. anthranilate synthase, EC 4.1.3.27
   chorismate + L-glutamine → anthranilate + L-glutamate(1-) + H+ + pyruvate  (cytosol)
   Genes: g.24325.CDS.1653 and g.24325.CDS.1898

2. anthranilate phosphoribosyltransferase, EC 2.4.2.18
   anthranilate + 5-Phospho-alpha-D-ribose 1-diphosphate → Diphosphate + N-(5-Phospho-D-ribosyl)anthranilate  (cytosol)
   Genes: g.24325.CDS.1568

3. anthranilate synthase 2, EC 4.1.3.27
   chorismate + Ammonium → anthranilate + H2O + H+ + pyruvate  (cytosol)
   Genes: g.24325.CDS.1653 and g.24325.CDS.1898

4. indole-3-glycerol-phosphate synthase, EC 4.1.1.48
   1-(2-Carboxyphenylamino)-1-deoxy-D-ribulose 5-phosphate + H+ → C-(3-Indolyl)-glycerol 3-phosphate + CO2 + H2O  (cytosol)
   Genes: g.24325.CDS.249

5. tryptophan synthase (indoleglycerol phosphate), EC 4.2.1.20
   C-(3-Indolyl)-glycerol 3-phosphate + L-serine → Glyceraldehyde 3-phosphate + H2O + L-tryptophan  (cytosol)
   Genes: (g.24325.CDS.1313 and g.24325.CDS.581) or g.24325.CDS.2381

6. tryptophan synthase (indoleglycerol phosphate), EC 4.1.2.8, 4.2.1.20
   C-(3-Indolyl)-glycerol 3-phosphate → Glyceraldehyde 3-phosphate + Indole  (cytosol)
   Genes: (g.24325.CDS.1313 and g.24325.CDS.581) or g.24325.CDS.2381

7. tryptophan synthase (indole), EC 4.2.1.122, 4.2.1.20
   Indole + L-serine → H2O + L-tryptophan  (cytosol)
   Genes: (g.24325.CDS.1313 and g.24325.CDS.581) or g.24325.CDS.2381

Genes: g.24325.CDS.1568, g.24325.CDS.1653, g.24325.CDS.1898, g.24325.CDS.249, g.24325.CDS.1313, g.24325.CDS.581, g.24325.CDS.2381